Bacteroides_ovatus_MODEL (pavan-kumar-s/community_modelling): Pantothenate and CoA biosynthesis
Organism: Bacteroides ovatus
12 reactions and 7 genes.
The model file names no subsystems; reactions are grouped by the subsystem or pathway that their identifiers have in BiGG, VMH, KEGG or MetaCyc, so a group may be only a fragment of its pathway.

- 2,3-Dihydroxy-isovalerate -> H2O + 3-Methyl-2-oxobutanoate in the cytosol. 2,3-Dihydroxy-3-methylbutanoate hydro-lyase (EC 4.2.1.9), encoded by Bacteroides_ovatus.CDS.1431.
- H2O + 3-Methyl-2-oxobutanoate + 5-10-Methylenetetrahydrofolate <-> Tetrahydrofolate + 2-Dehydropantoate in the cytosol. 5,10-Methylenetetrahydrofolate:3-methyl-2-oxobutanoate hydroxymethyltransferase (EC 2.1.2.11), encoded by Bacteroides_ovatus.CDS.2637.
- NADP + Pantoate <-> NADPH + H+ + 2-Dehydropantoate in the cytosol. (R)-Pantoate:NADP+ 2-oxidoreductase (EC 1.1.1.169), encoded by Bacteroides_ovatus.CDS.269.
- ATP + PAN -> ADP + H+ + 4-phosphopantothenate in the cytosol. ATP:pantothenate 4'-phosphotransferase (EC 2.7.1.33), encoded by Bacteroides_ovatus.CDS.2110.
- CTP + L-Cysteine + 4-phosphopantothenate -> PPi + CMP + 2 H+ + (R)-4'-Phosphopantothenoyl-L-cysteine in the cytosol. (R)-4'-Phosphopantothenate:L-cysteine ligase (EC 6.3.2.5), encoded by Bacteroides_ovatus.CDS.4099.
- H+ + (R)-4'-Phosphopantothenoyl-L-cysteine -> CO2 + Phosphopantetheine in the cytosol. N-[(R)-4'-Phosphopantothenoyl]-L-cysteine carboxy-lyase (EC 4.1.1.36), encoded by Bacteroides_ovatus.CDS.4099.
- ATP + Phosphopantetheine -> PPi + Dephospho-CoA in the cytosol. ATP:pantetheine-4'-phosphate adenylyltransferase (EC 2.7.7.3), encoded by Bacteroides_ovatus.CDS.133.
- ATP + Dephospho-CoA -> ADP + CoA + H+ in the cytosol. ATP:dephospho-CoA 3'-phosphotransferase (EC 2.7.1.24), encoded by Bacteroides_ovatus.CDS.1878.
- ATP + L-Cysteine + 4-phosphopantothenate -> PPi + AMP + 2 H+ + (R)-4'-Phosphopantothenoyl-L-cysteine in the cytosol. (R)-4'-Phosphopantothenate:L-cysteine ligase (EC 6.3.2.51, 6.3.2.5), encoded by Bacteroides_ovatus.CDS.4099.
- ATP + N-Pantothenoylcysteine -> ADP + H+ + (R)-4'-Phosphopantothenoyl-L-cysteine in the cytosol. ATP:pantothenate 4'-phosphotransferase (EC 2.7.1.33), encoded by Bacteroides_ovatus.CDS.2110.
- ATP + Pantetheine -> ADP + H+ + Phosphopantetheine in the cytosol. ATP:pantothenate 4'-phosphotransferase (EC 2.7.1.33, 2.7.1.34), encoded by Bacteroides_ovatus.CDS.2110.
- CoA + apo-ACP -> ACP + Adenosine 3-5-bisphosphate in the cytosol. CoA:apo-[acyl-carrier-protein] pantetheinephosphotransferase (EC 2.7.8.7, 2.7.8.-), no gene assigned.